A KEGG organism pathway
Organism: Escherichia coli B C3029 (Prokaryotes > Bacteria > Enterobacteria > Escherichia)
The steps and any description are KEGG's general ones. This genome's genes are matched to them by orthology.

## Reaction sequence 1
1. UDP-N-acetyl-alpha-D-glucosamine => UDP-3-O-(3-hydroxytetradecanoyl)-N-acetylglucosamine. (3R)-3-Hydroxytetradecanoyl-[acyl-carrier protein] + UDP-N-acetyl-alpha-D-glucosamine <=> Acyl-carrier protein + UDP-3-O-(3-hydroxytetradecanoyl)-N-acetylglucosamine (R04567, EC 2.3.1.129). Catalysed by UDP-N-acetylglucosamine acyltransferase: C3029_04675.
2. UDP-3-O-(3-hydroxytetradecanoyl)-N-acetylglucosamine => UDP-3-O-(3-hydroxytetradecanoyl)-D-glucosamine. UDP-3-O-(3-hydroxytetradecanoyl)-N-acetylglucosamine + H2O <=> UDP-3-O-(3-hydroxytetradecanoyl)-D-glucosamine + Acetate (R04587, EC 3.5.1.108). Catalysed by UDP-3-O-[3-hydroxymyristoyl] N-acetylglucosamine deacetylase: lpxC (C3029_04230).
3. UDP-3-O-(3-hydroxytetradecanoyl)-D-glucosamine => UDP-2,3-bis(3-hydroxytetradecanoyl)glucosamine. UDP-3-O-(3-hydroxytetradecanoyl)-D-glucosamine + (3R)-3-Hydroxytetradecanoyl-[acyl-carrier protein] <=> UDP-2,3-bis(3-hydroxytetradecanoyl)glucosamine + Acyl-carrier protein (R04550, EC 2.3.1.191). Catalysed by UDP-3-O-[3-hydroxymyristoyl] glucosamine N-acyltransferase: lpxD (C3029_04665).
4. UDP-2,3-bis(3-hydroxytetradecanoyl)glucosamine => Lipid X. UDP-2,3-bis(3-hydroxytetradecanoyl)glucosamine + H2O <=> UMP + Lipid X (R04549, EC 3.6.1.54). Catalysed by UDP-2,3-diacylglucosamine hydrolase: C3029_06220.
5. UDP-2,3-bis(3-hydroxytetradecanoyl)glucosamine + Lipid X => Lipid A disaccharide. UDP-2,3-bis(3-hydroxytetradecanoyl)glucosamine + Lipid X <=> UDP + Lipid A disaccharide (R04606, EC 2.4.1.182). Catalysed by lipid-A-disaccharide synthase: lpxB (C3029_04680).
6. Lipid A disaccharide => 2,3,2'3'-Tetrakis(3-hydroxytetradecanoyl)-D-glucosaminyl-1,6-beta-D-glucosamine 1,4'-bisphosphate. ATP + Lipid A disaccharide <=> ADP + 2,3,2'3'-Tetrakis(3-hydroxytetradecanoyl)-D-glucosaminyl-1,6-beta-D-glucosamine 1,4'-bisphosphate (R04657, EC 2.7.1.130). Catalysed by tetraacyldisaccharide 4'-kinase: lpxK (C3029_08985).
7. 2,3,2'3'-Tetrakis(3-hydroxytetradecanoyl)-D-glucosaminyl-1,6-beta-D-glucosamine 1,4'-bisphosphate => 3-Deoxy-D-manno-octulosonyl-lipid IV(A). 2,3,2'3'-Tetrakis(3-hydroxytetradecanoyl)-D-glucosaminyl-1,6-beta-D-glucosamine 1,4'-bisphosphate + CMP-3-deoxy-D-manno-octulosonate <=> 3-Deoxy-D-manno-octulosonyl-lipid IV(A) + CMP (R04658, EC 2.4.99.12). Catalysed by 3-deoxy-D-manno-octulosonic-acid transferase: C3029_22295.
8. 3-Deoxy-D-manno-octulosonyl-lipid IV(A) => KDO2-lipid IVA. 3-Deoxy-D-manno-octulosonyl-lipid IV(A) + CMP-3-deoxy-D-manno-octulosonate <=> KDO2-lipid IVA + CMP (R05074, EC 2.4.99.13). Catalysed by 3-deoxy-D-manno-octulosonic-acid transferase: C3029_22295.
9. KDO2-lipid IVA => Lauroyl-KDO2-lipid IV(A). Dodecanoyl-[acyl-carrier protein] + KDO2-lipid IVA <=> Lauroyl-KDO2-lipid IV(A) + Acyl-carrier protein (R05146, EC 2.3.1.241). Catalysed by Kdo2-lipid IVA lauroyltransferase/acyltransferase: C3029_09725.
10. Lauroyl-KDO2-lipid IV(A) => KDO2-lipid A. Tetradecanoyl-[acp] + Lauroyl-KDO2-lipid IV(A) <=> KDO2-lipid A + Acyl-carrier protein (R05075, EC 2.3.1.243). Catalysed by lauroyl-Kdo2-lipid IVA myristoyltransferase: C3029_13735.

## Further reactions
- 1-Dephospho-KDO2-lipid A => 1-PEtN-KDO2-lipid A. Phosphatidylethanolamine + 1-Dephospho-KDO2-lipid A <=> Diacylglycerol + 1-PEtN-KDO2-lipid A (R12202, EC 2.7.8.43). Catalysed by lipid A ethanolaminephosphotransferase: C3029_02240.
- Undecaprenyl phosphate alpha-L-Ara4N + 2,3,2'3'-Tetrakis(3-hydroxytetradecanoyl)-D-glucosaminyl-1,6-beta-D-glucosamine 1,4'-bisphosphate => Lipid IIA. Undecaprenyl phosphate alpha-L-Ara4N + 2,3,2'3'-Tetrakis(3-hydroxytetradecanoyl)-D-glucosaminyl-1,6-beta-D-glucosamine 1,4'-bisphosphate <=> Lipid IIA + di-trans,poly-cis-Undecaprenyl phosphate (R09773, EC 2.4.2.43). Catalysed by 4-amino-4-deoxy-L-arabinose transferase: arnT (C3029_15470).
- Lipid IIA => Lipid IIB. Palmitoylphosphatidylcholine + Lipid IIA <=> 2-Acyl-sn-glycero-3-phosphocholine + Lipid IIB (R12206, EC 2.3.1.251). Catalysed by lipid IVA palmitoyltransferase: pagP (C3029_06735).
- 2,3,2'3'-Tetrakis(3-hydroxytetradecanoyl)-D-glucosaminyl-1,6-beta-D-glucosamine 1,4'-bisphosphate => Lipid IVB. Palmitoylphosphatidylcholine + 2,3,2'3'-Tetrakis(3-hydroxytetradecanoyl)-D-glucosaminyl-1,6-beta-D-glucosamine 1,4'-bisphosphate <=> 2-Acyl-sn-glycero-3-phosphocholine + Lipid IVB (R12187, EC 2.3.1.251). Catalysed by lipid IVA palmitoyltransferase: pagP.
- Undecaprenyl phosphate alpha-L-Ara4N + Lipid IVB => Lipid IIB. Undecaprenyl phosphate alpha-L-Ara4N + Lipid IVB <=> Lipid IIB + di-trans,poly-cis-Undecaprenyl phosphate (R12207, EC 2.4.2.43). Catalysed by 4-amino-4-deoxy-L-arabinose transferase: arnT.
- Deacyl-lipid IVA => Deacyl-lipid IVB. Palmitoylphosphatidylcholine + Deacyl-lipid IVA <=> 2-Acyl-sn-glycero-3-phosphocholine + Deacyl-lipid IVB (R12200, EC 2.3.1.251). Catalysed by lipid IVA palmitoyltransferase: pagP.
- KDO2-lipid IVA => (9Z)-Hexadec-9-enoyl-KDO2-lipid IV(A). Hexadecenoyl-[acyl-carrier protein] + KDO2-lipid IVA <=> (9Z)-Hexadec-9-enoyl-KDO2-lipid IV(A) + Acyl-carrier protein (R10906, EC 2.3.1.242). Catalysed by KDO2-lipid IV(A) palmitoleoyltransferase: C3029_16010.
- (9Z)-Hexadec-9-enoyl-KDO2-lipid IV(A) => Palmitoleoyl-myristoyl-KDO2-lipid A. Tetradecanoyl-[acp] + (9Z)-Hexadec-9-enoyl-KDO2-lipid IV(A) <=> Palmitoleoyl-myristoyl-KDO2-lipid A + Acyl-carrier protein (R12197, EC 2.3.1.243). Catalysed by lauroyl-Kdo2-lipid IVA myristoyltransferase: C3029_13735.
- Undecaprenyl phosphate alpha-L-Ara4N + KDO2-lipid A => alpha-Kdo-(2->4)-alpha-Kdo-(2->6)-[4-P-L-Ara4N]-lipid A. KDO2-lipid A + Undecaprenyl phosphate alpha-L-Ara4N <=> alpha-Kdo-(2->4)-alpha-Kdo-(2->6)-[4-P-L-Ara4N]-lipid A + di-trans,poly-cis-Undecaprenyl phosphate (R09781, EC 2.4.2.43). Catalysed by 4-amino-4-deoxy-L-arabinose transferase: arnT.
- KDO2-lipid A => KDO2-lipid A 1-diphosphate. di-trans,poly-cis-Undecaprenyl diphosphate + KDO2-lipid A <=> di-trans,poly-cis-Undecaprenyl phosphate + KDO2-lipid A 1-diphosphate (R11186, EC 2.7.4.29). Catalysed by Kdo2-lipid A phosphotransferase: C3029_15060.
- KDO2-lipid A => PEtN-KDO2-lipid A. Phosphatidylethanolamine + KDO2-lipid A <=> 1,2-Diacyl-sn-glycerol + PEtN-KDO2-lipid A (R11204, EC 2.7.8.42). Catalysed by KDO II ethanolaminephosphotransferase: C3029_21810.
- KDO2-lipid A => KDO2-lipid A 1-(2-aminoethyl diphosphate). Phosphatidylethanolamine + KDO2-lipid A <=> Diacylglycerol + KDO2-lipid A 1-(2-aminoethyl diphosphate) (R11555, EC 2.7.8.43). Catalysed by lipid A ethanolaminephosphotransferase: C3029_02240.
- KDO2-lipid A 1-(2-aminoethyl diphosphate) => KDO2-lipid A 1,4'-bis(2-aminoethyl diphosphate). Phosphatidylethanolamine + KDO2-lipid A 1-(2-aminoethyl diphosphate) <=> Diacylglycerol + KDO2-lipid A 1,4'-bis(2-aminoethyl diphosphate) (R11557, EC 2.7.8.43). Catalysed by lipid A ethanolaminephosphotransferase: C3029_02240.
- KDO2-lipid A => C16-KDO2-lipid A. Palmitoylphosphatidylcholine + KDO2-lipid A <=> 2-Acyl-sn-glycero-3-phosphocholine + C16-KDO2-lipid A (R12211, EC 2.3.1.251). Catalysed by lipid IVA palmitoyltransferase: pagP.
- Octadecanoyl-[acyl-carrier protein] + H. pylori KDO2-lipid IVA <=> Stearoyl-KDO2-lipid IVA + Acyl-carrier protein (R12193, EC 2.3.1.-). Catalysed by Kdo2-lipid IVA lauroyltransferase/acyltransferase: C3029_09725.
- 3-Deoxy-D-manno-octulosonyl-lipid IV(A) + CMP-3-deoxy-D-manno-octulosonate <=> Di[3-deoxy-D-manno-octulosonyl]-lipid IV(A) + CMP (R06285, EC 2.4.99.13). Catalysed by 3-deoxy-D-manno-octulosonic-acid transferase: C3029_22295.

## Other genes on the map
- C3029_22235: ADP-heptose--LPS heptosyltransferase [K02841; EC 2.4.99.23]
- C3029_22230: ADP-heptose--LPS heptosyltransferase [K02843; EC 2.4.99.24]
- C3029_22280: heptose kinase [K02848; EC 2.7.1.235]
- C3029_01405: hypothetical protein [K19353; EC 2.7.8.-]
- C3029_22290: lipopolysaccharide core heptosyltransferase RfaQ [K02849; EC 2.4.99.25]
- C3029_22210: glycosyl transferase [K19354; EC 2.4.1.-]
- C3029_22255: lipopolysaccharide biosynthesis protein [K02850; EC 2.7.1.-]
- C3029_22285: glucosyltransferase I RfaG [K02844; EC 2.4.1.-]
- C3029_22275: lipopolysaccharide 1,3-galactosyltransferase [K03275; EC 2.4.1.-]
- C3029_22245: beta1,3-glucosyltransferase [K12983; EC 2.4.1.-]
- C3029_22250: galactosyltransferase [K12985; EC 2.4.1.-]
- C3029_22240: ligase [K02847; EC 2.4.99.26]

## Compounds on the reference map, across all species
UDP-N-acetyl-alpha-D-glucosamine; D-Ribulose 5-phosphate; Acyl-carrier protein; D-Arabinose 5-phosphate; 3-Deoxy-D-manno-octulosonate; Octadecanoyl-[acyl-carrier protein]; CMP-3-deoxy-D-manno-octulosonate; 3-Deoxy-D-manno-octulosonate 8-phosphate; UDP-2,3-bis(3-hydroxytetradecanoyl)glucosamine; UDP-3-O-(3-hydroxytetradecanoyl)-N-acetylglucosamine; Lipid X; 2,3,2'3'-Tetrakis(3-hydroxytetradecanoyl)-D-glucosaminyl-1,6-beta-D-glucosamine 1,4'-bisphosphate; Lipid A disaccharide; Dodecanoyl-[acyl-carrier protein]; Sedoheptulose 7-phosphate; Tetradecanoyl-[acp]; UDP-3-O-(3-hydroxytetradecanoyl)-D-glucosamine; 3-Deoxy-D-manno-octulosonyl-lipid IV(A); KDO2-lipid IVA; KDO2-lipid A; Lauroyl-KDO2-lipid IV(A); ADP-D-glycero-beta-D-manno-heptose; ADP-L-glycero-beta-D-manno-heptose; D-glycero-beta-D-manno-Heptose 7-phosphate; D-glycero-beta-D-manno-Heptose 1-phosphate; D-glycero-beta-D-manno-Heptose 1,7-bisphosphate; 4-O-Phospho-alpha-Kdo-(2->6)-lipid IVA; D-glycero-alpha-D-manno-Heptose 7-phosphate; D-glycero-alpha-D-manno-Heptose 1,7-bisphosphate; D-glycero-alpha-D-manno-Heptose 1-phosphate; GDP-D-glycero-alpha-D-manno-heptose; Lipid IIA; alpha-Kdo-(2->4)-alpha-Kdo-(2->6)-[4-P-L-Ara4N]-lipid A; (9Z)-Hexadec-9-enoyl-KDO2-lipid IV(A); KDO2-lipid A 1-diphosphate; PEtN-KDO2-lipid A; KDO2-lipid A 1-(2-aminoethyl diphosphate); KDO2-lipid A 1,4'-bis(2-aminoethyl diphosphate); Lipid IVB; Deacyl-lipid IVB; Deacyl-lipid IVA; H. pylori KDO2-lipid A; Palmitoleoyl-myristoyl-KDO2-lipid A; 3'-O-Deacylated KDO2-lipid A; C16-KDO2-lipid A; 1-Dephospho-KDO2-lipid A; 1-PEtN-KDO2-lipid A; 1-PEtN-KDO-lipid A; 4'-Dephosphorylated 1-PEtN-KDO-lipid A; H. pylori KDO-lipid A; Stearoyl-KDO2-lipid IVA; Lipid IIB; (S)-2-Hydroxymyristate-modified lipid A; H. pylori KDO2-lipid IVA

This pathway is Lipopolysaccharide biosynthesis - Escherichia coli B C3029.
KEGG pathway ecob00540
Class: Metabolism > Glycan biosynthesis and metabolism

Lipopolysaccharide (LPS) is the major component of the outer membrane of Gram-negative bacteria consisting of three domains: a hydrophobic anchor called lipid A, a non-repeating core oligosaccharide (OS) and a repetitive glycan polymer called O-antigen or O-polysaccharide (O-PS). The enzymes for the biosynthesis of lipid A are well conserved among Gram-negative bacterial species. The core OS connecting lipid A with O-antigen is divided into inner and outer parts. Five core types, K-12 and R1-R4, are identified in Escherichia coli, with the common inner part composed of Kdo (ketodeoxyoctulosonic acid) and Hep (heptose) residues and the outer part made of various sugar residues. O-antigen is the most variable part used for serotyping of pathogenic Escherichia coli, where about 170 types are known. All three domains are involved in toxicity, pathogenicity, antimicrobial resistance and other activities.

## Modules complete in this genome
- KDO2-lipid A biosynthesis, Raetz pathway, LpxL-LpxM type (M00060)

## Related pathways
- Pentose phosphate pathway; Amino sugar and nucleotide sugar metabolism
